# Cardiolipin Biosynthesis CL(12:0/13:0/a-13:0/i-19:0) (SMP0189688)

Organism: Homo sapiens
Category: Metabolite Pathway / Metabolic

## Description
Cardiolipin (CL) is an important component of the inner mitochondrial membrane where it constitutes about 20% of the total lipid composition. It is essential for the optimal function of numerous enzymes that are involved in mitochondrial energy metabolism (Wikipedia). Cardiolipin biosynthesis occurs mainly in the mitochondria, but there also exists an alternative synthesis route for CDP-diacylglycerol that takes place in the endoplasmic reticulum. This second route may supplement this pathway. All membrane-localized enzymes are coloured dark green in the image. First, dihydroxyacetone phosphate (or glycerone phosphate) from glycolysis is used by the cytosolic enzyme glycerol-3-phosphate dehydrogenase [NAD(+)] to synthesize sn-glycerol 3-phosphate. Second, the mitochondrial outer membrane enzyme glycerol-3-phosphate acyltransferase esterifies an acyl-group to the sn-1 position of sn-glycerol 3-phosphate to form 1-acyl-sn-glycerol 3-phosphate (lysophosphatidic acid or LPA). Third, the enzyme 1-acyl-sn-glycerol-3-phosphate acyltransferase converts LPA into phosphatidic acid (PA or 1,2-diacyl-sn-glycerol 3-phosphate) by esterifying an acyl-group to the sn-2 position of the glycerol backbone. PA is then transferred to the inner mitochondrial membrane to continue cardiolipin synthesis. Fourth, magnesium-dependent phosphatidate cytidylyltransferase catalyzes the conversion of PA into CDP-diacylglycerol. Fifth, CDP-diacylglycerol--glycerol-3-phosphate 3-phosphatidyltransferase synthesizes phosphatidylglycerophosphate (PGP). Sixth, phosphatidylglycerophosphatase and protein-tyrosine phosphatase dephosphorylates PGP to form phosphatidylglycerol (PG). Last, cardiolipin synthase catalyzes the synthesis of cardiolipin by transferring a phosphatidyl group from a second CDP-diacylglycerol to PG. It requires a divalent metal cation cofactor.

## Reactions among these elements
1. Dihydroxyacetone phosphate + NADH => Glycerol 3-phosphate + NAD; catalysed by Glycerol-3-phosphate dehydrogenase [NAD(+)], cytoplasmic (GPD1)
2. Lauroyl-CoA + Glycerol 3-phosphate => Coenzyme A + LysoPA(12:0/0:0); catalysed by Glycerol-3-phosphate acyltransferase (GPAM), glycerol-3-phosphate acyltransferase

## Proteins
Glycerol-3-phosphate dehydrogenase [NAD(+)], cytoplasmic (GPD1, P21695); 1-Acyl-sn-glycerol-3-phosphate acyltransferase epsilon (AGPAT5, Q9NUQ2); Phosphatidate cytidylyltransferase 2 (CDS2, O95674); CDP-diacylglycerol--glycerol-3-phosphate 3-phosphatidyltransferase, mitochondrial (PGS1, Q32NB8); Phosphatidylglycerophosphatase and protein-tyrosine phosphatase 1 (PTPMT1, Q8WUK0); Cardiolipin synthase (CRLS1, Q9UJA2); Glycerol-3-phosphate acyltransferase

## Genes in the diagram
GPAM

## Metabolites
CDP-DG(a-13:0/i-19:0); Coenzyme A; Cytidine monophosphate; Cytidine triphosphate; Dihydroxyacetone phosphate; Glycerol 3-phosphate; Hydrogen Ion; Lauroyl-CoA; LysoPA(12:0/0:0); NAD; NADH; PG(16:0/16:0); Phosphate; Pyrophosphate; Tridecanoyl-CoA; Water

## References
PMID 16678169, PMID 21173190, PMID 22409430, PMID 16460752, PMID 24549054, PMID 7772607, PMID 14702039, PMID 17974005